One subsystem of Path2Models BMID000000142355, a genome-scale metabolic model of Faecalibacterium prausnitzii SL3/3: 1 reaction and 2 genes.
The model assigns no subsystems; reactions are grouped by the KEGG pathway of their KEGG reaction, so a group may be only a fragment of its pathway. Arrows are two-way because the pipeline did not curate directions.

reaction | equation | compartment | EC | gene rule | PMID
L-tyrosine:2-oxoglutarate aminotransferase | 2-oxoglutarate + L-tyrosine zwitterion <-> 3-(4-hydroxyphenyl)pyruvate + L-glutamate | intracellular | 2.6.1.1, 2.6.1.5, 2.6.1.57, 2.6.1.9 | FPR_00970 or FPR_17550 | -

Genes: FPR_00970, FPR_17550

Subsystem: Ubiquinone and other terpenoid-quinone biosynthesis